EMBL GEMs Bifidobacterium gallinarum LMG 11586: Murein Recycling
Organism: Bifidobacterium gallinarum LMG 11586
9 reactions and 6 genes.
The model file names no subsystems; reactions are grouped by the subsystem or pathway that their identifiers have in BiGG, VMH, KEGG or MetaCyc, so a group may be only a fragment of its pathway.

1. Murein L,D-endopeptidase (murein5px3p) (periplasm) (MLDEP2pp)
   H2O + Two disacharide linked murein units, pentapeptide corsslinked tripeptide (A2pm->A2pm) (middle of chain) -> Two linked disacharide pentapeptide and tripeptide murein units (uncrosslinked, middle of chain)  (periplasm)

2. Murein lytic transglycosylase (murein4p3p) (periplasm) (MLTGY2pp)
   Two linked disacharide tetrapeptide and tripeptide murein units (uncrosslinked, middle of chain) -> N-Acetyl-D-glucosamine(anhydrous)N-Acetylmuramyl-tripeptide + N-Acetyl-D-glucosamine(anhydrous)N-Acetylmuramyl-tetrapeptide  (periplasm)

3. N-Acetyl-D-glucosamine(anhydrous)N-Acetylmuramyl-tripeptide amidase (periplasm) (AGM3PApp)
   N-Acetyl-D-glucosamine(anhydrous)N-Acetylmuramyl-tripeptide + H2O -> L-alanine-D-glutamate-meso-2,6-diaminoheptanedioate + N-Acetyl-D-glucosamine(anhydrous)N-Acetylmuramic acid  (periplasm)

4. N-Acetyl-D-glucosamine(anhydrous)N-Acetylmuramyl-tetrapeptide amidase (periplasm) (AGM4PApp)
   N-Acetyl-D-glucosamine(anhydrous)N-Acetylmuramyl-tetrapeptide + H2O -> L-alanine-D-glutamate-meso-2,6-diaminoheptanedioate-D-alanine + N-Acetyl-D-glucosamine(anhydrous)N-Acetylmuramic acid  (periplasm)

5. Tetrapeptide (LalaDgluMdapDala) transport via ABC system (periplasm) (4PEPTabcpp)
   ATP [cytosol] + H2O [cytosol] + L-alanine-D-glutamate-meso-2,6-diaminoheptanedioate-D-alanine [periplasm] -> L-alanine-D-glutamate-meso-2,6-diaminoheptanedioate-D-alanine [cytosol] + ADP [cytosol] + H+ [cytosol] + Phosphate [cytosol]
   Genes: (WP_033505995.1 and WP_033505997.1 and ABDZ49_RS04870 and WP_051917049.1) or (WP_033505995.1 and WP_033505997.1 and ABDZ49_RS04870 and WP_033506840.1 and WP_051917049.1) or (WP_033505995.1 and ABDZ49_RS04870 and WP_033506840.1 and WP_051917049.1 and WP_081929391.1)

6. Tetrapeptide L,D-carboxypeptidase (4PCP)
   L-alanine-D-glutamate-meso-2,6-diaminoheptanedioate-D-alanine + H2O -> L-alanine-D-glutamate-meso-2,6-diaminoheptanedioate + D-Alanine  (cytosol)

7. L-alanyl-gamma-D-glutamyl-meso-diaminopimelate hydrolase (LADGMDH)
   L-alanine-D-glutamate-meso-2,6-diaminoheptanedioate + H2O -> Meso-2,6-Diaminoheptanedioate + L-alanine-D-glutamate  (cytosol)

8. L-alanyl-gamma-glutamate epimerase (ALAGLUE), EC 5.1.1.20
   L-alanine-D-glutamate <-> L-alanine-L-glutamate  (cytosol)

9. L-alanyl-gamma-L-glutamate peptidase (LALGP), EC 3.4.13.18
   L-alanine-L-glutamate + H2O -> L-Alanine + L-Glutamate  (cytosol)